AGORA2 Escherichia coli KTE170: Fluorobenzoate degradation
Organism: Escherichia coli KTE170
3 reactions and 1 gene.

- 3-Fluorocyclohexadiene-cis,cis-1,2-diol-1-carboxylate + NAD+ → 3-Fluorocatechol + CO2 + NADH in the cytosol. 3-fluorocyclohexadiene-cis,cis-1,2-diol-1-carboxylate:NAD+oxidoreductase (decarboxylating), encoded by WP_000347633.1.
- 4-Fluorocyclohexadiene-cis,cis-1,2-diol-1-carboxylate + NAD+ ⇌ 4-Fluorocatechol + CO2 + NADH in the cytosol. 4-fluorocyclohexadiene-cis,cis-1,2-diol-1-carboxylate:NAD+oxidoreductase (decarboxylating), encoded by WP_000347633.1.
- 5-Fluorocyclohexadiene-cis,cis-1,2-diol-1-carboxylate + NAD+ ⇌ 4-Fluorocatechol + CO2 + NADH in the cytosol. 5-Fluorocyclohexadiene-cis,cis-1,2-diol-1-carboxylate:NAD+oxidoreductase (decarboxylating), encoded by WP_000347633.1.